Monoterpenoid biosynthesis in Chlamydophila felis (strain Fe/C-56)
Subsystem of Path2Models BMID000000140847, a genome-scale metabolic model of Chlamydophila felis (strain Fe/C-56). It holds 2 reactions.
The model assigns no subsystems; reactions are grouped by the KEGG pathway of their KEGG reaction, so a group may be only a fragment of its pathway. Arrows are two-way because the pipeline did not curate directions.

- Geranyl diphosphate + H2O ⇌ diphosphate(3-) + (S)-linalool in the intracellular. geranyl-diphosphate diphosphate-lyase [(3S)-linalool-forming] (EC 4.2.3.-, 4.2.3.25), no gene assigned.
- Geranyl diphosphate + H2O ⇌ diphosphate(3-) + (R)-linalool in the intracellular. geranyl-diphosphate diphosphate-lyase [(3R)-linalool-forming] (EC 4.2.3.26), no gene assigned.